One subsystem of Model Exported from COBRA Toolbox (emilpaulitz/PCM), a genome-scale metabolic model of an organism or community that the file does not name: 52 reactions and 24 genes.

- H2O, water + Sucrose 6-phosphate → D-Glucose 6-phosphate + D-Fructose in the chloroplast. sucrose 6-phosphate fructohydrolase, encoded by ATShahdara_5G29260. Imported from aragem model, gpr from Uniprot
- D-Glucose 6-phosphate → D-Fructose 6-phosphate in the chloroplast. D-glucose-6-phosphate aldose-ketose-isomerase (EC 5.3.1.9), encoded by ATShahdara_4G31530.
- UDP-Glucose + D-Fructose 6-phosphate → Uridine diphosphate + H+, proton + Sucrose 6'-phosphate in the chloroplast. UDP-glucose:D-fructose-6-phosphate 2-alpha-D-glucosyltransferase, no gene assigned. Evidence and GPR from Uniprot or BRENDA
- Adenosine 5-triphosphate + H+, proton + Glucose 1-phosphate → Diphosphate, Pyrophosphate + ADP-Glucose in the chloroplast. G1P adenylyltransferase (EC 2.7.7.27), encoded by ATShahdara_1G14430 and ATShahdara_2G20910.
- Diphosphate, Pyrophosphate + UDP-Glucose → Uridine triphosphate + H+, proton + Glucose 1-phosphate in the chloroplast. UDPG pyrophosphorylase (reversible) (EC 2.7.7.9), encoded by ATShahdara_3G51700.
- Uridine triphosphate + H+, proton + Glucose 1-phosphate → Diphosphate, Pyrophosphate + UDP-Glucose in the chloroplast. UDPG pyrophosphorylase (EC 2.7.7.9), encoded by ATShahdara_3G51700.
- UDP-Glucose + Starch, X+1 glucose units → Uridine diphosphate + H+, proton + Starch, X+2 glucose units in the chloroplast. UDP-glucose:glycogen 4-alpha-D-glucosyltransferase (EC 2.4.1.242), encoded by ATShahdara_1G39350.
- Adenosine 5-triphosphate + H+, proton + Glucose 1-phosphate → Diphosphate, Pyrophosphate + ADP-Glucose in the chloroplast. G1P adenylyltransferase (EC 2.7.7.27), encoded by ATShahdara_1G14430 and ATShahdara_5G26830.
- H2O, water + ADP-Glucose → Adenosine 5-monophosphate + 2 H+, proton + Glucose 1-phosphate in the chloroplast. ADP-glucose glucose-1-phosphohydrolase, encoded by ATShahdara_4G19010. Imported from aragem model, gpr from Uniprot
- Adenosine 5-triphosphate + H+, proton + Glucose 1-phosphate → Diphosphate, Pyrophosphate + ADP-Glucose in the chloroplast. G1P adenylyltransferase (EC 2.7.7.27), encoded by ATShahdara_2G20910 and ATShahdara_5G47300.
- H2O, water + ADP-Glucose → Adenosine 5-diphosphate + H+, proton + Starch, X+1 glucose units in the chloroplast. starch synthase (EC 2.4.1.21), encoded by ATShahdara_3G10200.
- Adenosine 5-triphosphate + H+, proton + Glucose 1-phosphate → Diphosphate, Pyrophosphate + ADP-Glucose in the chloroplast. G1P adenylyltransferase (EC 2.7.7.27), encoded by ATShahdara_5G26830 and ATShahdara_5G47300.
- H2O, water + ADP-Glucose → Adenosine 5-diphosphate + H+, proton + Starch, X+1 glucose units in the chloroplast. starch synthase (EC 2.4.1.21), encoded by ATShahdara_4G25390.
- Adenosine 5-triphosphate + H+, proton + Glucose 1-phosphate → Diphosphate, Pyrophosphate + ADP-Glucose in the chloroplast. G1P adenylyltransferase (EC 2.7.7.27), encoded by ATShahdara_1G14430 and At1g27680.
- H2O, water + ADP-Glucose → Adenosine 5-diphosphate + H+, proton + Starch, X+1 glucose units in the chloroplast. starch synthase (EC 2.4.1.21), encoded by ATShahdara_5G31070.
- Adenosine 5-triphosphate + H+, proton + Glucose 1-phosphate → Diphosphate, Pyrophosphate + ADP-Glucose in the chloroplast. G1P adenylyltransferase (EC 2.7.7.27), encoded by ATShahdara_5G47300 and At1g27680.
- ADP-Glucose + Starch, X+1 glucose units → Adenosine 5-diphosphate + H+, proton + Starch, X+2 glucose units in the chloroplast. starch synthase (EC 2.4.1.21), encoded by ATShahdara_3G10200.
- Adenosine 5-triphosphate + H+, proton + D-Fructose → Adenosine 5-diphosphate + D-Fructose 6-phosphate in the chloroplast. ATP:D-fructose 6-phosphotransferase, encoded by ATShahdara_1G59170.
- D-Fructose 6-phosphate → D-Glucose 6-phosphate in the chloroplast. D-glucose-6-phosphate aldose-ketose-isomerase (reversible) (EC 5.3.1.9), encoded by ATShahdara_4G31530.
- D-Glucose 6-phosphate → 2 H+, proton + Glucose 1-phosphate in the chloroplast. alpha-D-glucose 1,6-phosphomutase (reversible) (EC 5.4.2.2), encoded by ATShahdara_5G50650.
- 2 H+, proton + Glucose 1-phosphate → D-Glucose 6-phosphate in the chloroplast. alpha-D-glucose 1,6-phosphomutase (EC 5.4.2.2), encoded by ATShahdara_5G50650.
- Glucose 1-phosphate → beta-D-glucose 6-phosphate in the chloroplast. Phosphoglucomutase (reversible) (EC 5.4.2.2), encoded by ATShahdara_5G50650.
- beta-D-glucose 6-phosphate → Glucose 1-phosphate in the chloroplast. Phosphoglucomutase (EC 5.4.2.2), encoded by ATShahdara_5G50650.
- Glucose 1-phosphate + Starch, X+2 glucose units → Orthophosphate + Starch, X+3 glucose units in the chloroplast. 1,4-alpha-D-Glucan:orthophosphate alpha-D-glucosyltransferase (reversible) (EC 3.2.1.1, 2.4.1.1), encoded by ATShahdara_1G62370.
- 2 Starch, X+3 glucose units → Glucose + Starch, X+5 glucose units in the chloroplast. disproportionating enzyme (EC 2.4.1.25), encoded by ATShahdara_5G63350.
- H2O, water + Starch, X+5 glucose units → Maltose + Starch, X+3 glucose units in the chloroplast. amylase (EC 3.2.1.1, 3.2.1.2), encoded by ATShahdara_1G62370 and ATShahdara_3G33180.
- Maltose + Starch, X+1 glucose units → Glucose + Starch, X+2 glucose units in the chloroplast. disproportionating enzyme (EC 2.4.1.25), encoded by ATShahdara_5G63350.
- Maltose + Starch, X+2 glucose units → Glucose + Starch, X+3 glucose units in the chloroplast. disproportionating enzyme (EC 2.4.1.25), encoded by ATShahdara_5G63350.
- Orthophosphate + Starch, X+3 glucose units → Glucose 1-phosphate + Starch, X+2 glucose units in the chloroplast. 1,4-alpha-D-Glucan:orthophosphate alpha-D-glucosyltransferase (EC 3.2.1.1, 2.4.1.1), encoded by ATShahdara_1G62370.
- UDP-Glucose + Starch, X+2 glucose units → Uridine diphosphate + H+, proton + Starch, X+3 glucose units in the chloroplast. UDP-glucose:glycogen 4-alpha-D-glucosyltransferase (EC 2.4.1.242), encoded by ATShahdara_1G39350.
- NDP + Starch, X+3 glucose units → NDP-glucose + Starch, X+2 glucose units in the chloroplast. NDP-glucose:1,4-alpha-D-glucan 4-alpha-D-glucosyltransferase (reversible) (EC 2.4.1.242), encoded by ATShahdara_1G39350.
- NDP-glucose + Starch, X+1 glucose units → NDP + Starch, X+2 glucose units in the chloroplast. NDP-glucose:1,4-alpha-D-glucan 4-alpha-D-glucosyltransferase (EC 2.4.1.242), encoded by ATShahdara_1G39350.
- NDP + Starch, X+2 glucose units → NDP-glucose + Starch, X+1 glucose units in the chloroplast. NDP-glucose:1,4-alpha-D-glucan 4-alpha-D-glucosyltransferase (reversible) (EC 2.4.1.242), encoded by ATShahdara_1G39350.
- NDP-glucose + Starch, X+2 glucose units → NDP + Starch, X+3 glucose units in the chloroplast. NDP-glucose:1,4-alpha-D-glucan 4-alpha-D-glucosyltransferase (EC 2.4.1.242), encoded by ATShahdara_1G39350.
- H2O, water + Starch, X+3 glucose units → Maltose + Starch, X+1 glucose units in the chloroplast. amylase (EC 3.2.1.1, 3.2.1.2), encoded by ATShahdara_1G62370 and ATShahdara_3G33180.
- ADP-Glucose + Starch, X+1 glucose units → Adenosine 5-diphosphate + H+, proton + Starch, X+2 glucose units in the chloroplast. starch synthase (EC 2.4.1.21), encoded by ATShahdara_4G25390.
- Orthophosphate + Starch, X+2 glucose units → Glucose 1-phosphate + Starch, X+1 glucose units in the chloroplast. (starch) phosphorylase (EC 3.2.1.1, 2.4.1.1), encoded by ATShahdara_1G62370 and At3g46970.
- ADP-Glucose + Starch, X+1 glucose units → Adenosine 5-diphosphate + H+, proton + Starch, X+2 glucose units in the chloroplast. starch synthase (EC 2.4.1.21), encoded by ATShahdara_5G31070.
- ADP-Glucose + Starch, X+2 glucose units → Adenosine 5-diphosphate + H+, proton + Starch, X+3 glucose units in the chloroplast. starch synthase (EC 2.4.1.21), encoded by ATShahdara_3G10200.
- H2O, water + Starch, X+3 glucose units → Maltose + Starch, X+1 glucose units in the chloroplast. amylase (EC 3.2.1.1, 3.2.1.2), encoded by ATShahdara_1G62370 and ATShahdara_4G10560.
- H2O, water + Starch, X+3 glucose units → Maltose + Starch, X+1 glucose units in the chloroplast. amylase (EC 3.2.1.1, 3.2.1.2), encoded by ATShahdara_1G62370 and At2g32290.
- H2O, water + Starch, X+3 glucose units → Maltose + Starch, X+1 glucose units in the chloroplast. amylase (EC 3.2.1.1, 3.2.1.2), encoded by ATShahdara_1G62370 and At4g15210.
- H2O, water + Starch, X+3 glucose units → Maltose + Starch, X+1 glucose units in the chloroplast. amylase (EC 3.2.1.1, 3.2.1.2), encoded by ATShahdara_1G62370 and At4g17090.
- H2O, water + Starch, X+3 glucose units → Maltose + Starch, X+1 glucose units in the chloroplast. amylase (EC 3.2.1.1, 3.2.1.2), encoded by ATShahdara_1G62370 and At5g18670.
- ADP-Glucose + Starch, X+2 glucose units → Adenosine 5-diphosphate + H+, proton + Starch, X+3 glucose units in the chloroplast. starch synthase (EC 2.4.1.21), encoded by ATShahdara_4G25390.
- ADP-Glucose + Starch, X+2 glucose units → Adenosine 5-diphosphate + H+, proton + Starch, X+3 glucose units in the chloroplast. starch synthase (EC 2.4.1.21), encoded by ATShahdara_5G31070.
- H2O, water + Starch, X+5 glucose units → Maltose + Starch, X+3 glucose units in the chloroplast. amylase (EC 3.2.1.1, 3.2.1.2), encoded by ATShahdara_1G62370 and ATShahdara_4G10560.
- H2O, water + Starch, X+5 glucose units → Maltose + Starch, X+3 glucose units in the chloroplast. amylase (EC 3.2.1.1, 3.2.1.2), encoded by ATShahdara_1G62370 and At2g32290.
- H2O, water + Starch, X+5 glucose units → Maltose + Starch, X+3 glucose units in the chloroplast. amylase (EC 3.2.1.1, 3.2.1.2), encoded by ATShahdara_1G62370 and At4g15210.
- H2O, water + Starch, X+5 glucose units → Maltose + Starch, X+3 glucose units in the chloroplast. amylase (EC 3.2.1.1, 3.2.1.2), encoded by ATShahdara_1G62370 and At4g17090.
- H2O, water + Starch, X+5 glucose units → Maltose + Starch, X+3 glucose units in the chloroplast. amylase (EC 3.2.1.1, 3.2.1.2), encoded by ATShahdara_1G62370 and At5g18670.
- H2O, water + Sucrose 6'-phosphate → Orthophosphate + 2 H+, proton + Sucrose in the chloroplast. sucrose-6F-phosphate phosphohydrolase, no gene assigned. Evidence and GPR from Uniprot or BRENDA

Genes: ATShahdara_1G14430, ATShahdara_2G20910, ATShahdara_5G26830, ATShahdara_5G47300, At1g27680, ATShahdara_5G63350, ATShahdara_5G50650, ATShahdara_1G39350, ATShahdara_1G59170, ATShahdara_4G31530, ATShahdara_4G19010, ATShahdara_1G62370, ATShahdara_5G29260, At3g46970, ATShahdara_3G10200, ATShahdara_4G25390, ATShahdara_5G31070, ATShahdara_3G51700, ATShahdara_3G33180, ATShahdara_4G10560, At2g32290, At4g15210, At4g17090, At5g18670

Subsystem: Starch and sucrose metabolism